Organism: Rattus norvegicus
Category: Metabolite Pathway / Metabolic
Propagated by homology from SMP0

Summary:
Phosphatidylethanolamines (PE) are a class of phospholipids that incorporate a phosphoric acid headgroup into a diacylglycerol backbone. They are the second most abundant phospholipid in eukaryotic cell membranes, and contrary to phosphatidylcholine, it is concentrated with phosphatidylserine in the cell membrane's inner leaflet. In the visualization, all enzymes that are dark green in colour are membrane-localized. The first pathway synthesizes phosphatidylethanolamine from ethanolamine via the Kennedy pathway. First, the cytosol-localized enzyme choline/ethanolamine kinase catalyzes the conversion of choline into phosphocholine. Second, choline-phosphate cytidylyltransferase, localized to the endoplasmic reticulum membrane, catalyzes the conversion of phosphocholine to CDP-choline. Last, choline/ethanolaminephosphotransferase catalyzes phosphatidylcholine biosynthesis from CDP-choline. It requires either magnesium or manganese ions as cofactors. Phosphatidylethanolamine is also synthesized from phosphatidylserine at the mitochondrial inner membrane by phosphatidylserine decarboxylase. Phosphatidylserine, itself, is synthesized using a base-exchange reaction with phosphatidylcholine. This reaction is catalyzed by phosphatidylserine synthase which is located in the endoplasmic reticulum membrane.

Proteins:
Phosphatidylserine decarboxylase proenzyme, mitochondrial (Pisd, D3ZAW2); Phosphatidylserine synthase 1 (Ptdss1, Q5PQL5); Ethanolamine-phosphate cytidylyltransferase (Pcyt2, O88637); Choline kinase alpha (Chka, Q01134); Cholinephosphotransferase 1 (Chpt1, Q66H21)

Metabolites:
Adenosine diphosphate; Adenosine triphosphate; CDP-Ethanolamine; Carbon dioxide; Choline; Cytidine monophosphate; Cytidine triphosphate; DG(18:3(6Z,9Z,12Z)/24:0/0:0); Ethanolamine; Hydrogen Ion; L-Serine; O-Phosphoethanolamine; PC(18:3(6Z,9Z,12Z)/24:0); PE(18:3(6Z,9Z,12Z)/24:0); PS(18:3(6Z,9Z,12Z)/24:0); Pyrophosphate

Reactions:
1. L-Serine + PC(18:3(6Z,9Z,12Z)/24:0) => PS(18:3(6Z,9Z,12Z)/24:0) + Choline; catalysed by Phosphatidylserine synthase 1 (Ptdss1); EC 2.7.8.-
2. Transport: PS(18:3(6Z,9Z,12Z)/24:0) [Endoplasmic Reticulum Membrane] => PS(18:3(6Z,9Z,12Z)/24:0) [Mitochondrial Inner Membrane]
3. PS(18:3(6Z,9Z,12Z)/24:0) => Carbon dioxide + PE(18:3(6Z,9Z,12Z)/24:0); catalysed by Phosphatidylserine decarboxylase proenzyme, mitochondrial (Pisd)
4. Transport: PE(18:3(6Z,9Z,12Z)/24:0) [Endoplasmic Reticulum Membrane] => PE(18:3(6Z,9Z,12Z)/24:0) [Mitochondrial Inner Membrane]
5. Ethanolamine + Adenosine triphosphate => Adenosine diphosphate + Hydrogen Ion + O-Phosphoethanolamine; catalysed by Choline/ethanolamine kinase (Chka); EC 2.7.1.82
6. Cytidine triphosphate + O-Phosphoethanolamine => CDP-Ethanolamine + Pyrophosphate; catalysed by Ethanolamine-phosphate cytidylyltransferase (Pcyt2); EC 2.7.7.14
7. CDP-Ethanolamine + DG(18:3(6Z,9Z,12Z)/24:0/0:0) => Cytidine monophosphate + PE(18:3(6Z,9Z,12Z)/24:0); catalysed by Cholinephosphotransferase 1 (Chpt1)

Linked pathways:
Phosphatidylcholine Biosynthesis via PC(18:3(6Z,9Z,12Z)/24:0)

References:
PMID 15057822, PMID 15632090, PMID 22673903, PMID 15489334, PMID 6862014, PMID 2618245

Pathway: Phosphatidylethanolamine Biosynthesis PE(18:3(6Z,9Z,12Z)/24:0) (SMP0087723, PW088742)